Path2Models BMID000000141219: Ubiquinone and other terpenoid-quinone biosynthesis
Organism: Staphylococcus aureus (strain Mu3 / ATCC 700698)
13 reactions and 10 genes.
The model assigns no subsystems; reactions are grouped by the KEGG pathway of their KEGG reaction, so a group may be only a fragment of its pathway. Arrows are two-way because the pipeline did not curate directions.

1. 4-(2-carboxyphenyl)-4-oxobutanoyl-CoA dehydratase (cyclizing) (MNXR32993_i), EC 4.1.3.36
   H2O + 1,4-dihydroxy-2-naphthoyl-CoA(4-) <-> H(+) + 4-(2'-carboxyphenyl)-4-oxobutyryl-CoA  (intracellular)
   Genes: SAHV_1038

2. O-Succinylbenzoate:CoA ligase (AMP-forming) (MNXR33936_i), EC 6.2.1.26
   diphosphate(3-) + AMP + 4-(2'-carboxyphenyl)-4-oxobutyryl-CoA <-> CoA + 2-succinatobenzoate + ATP  (intracellular)
   Genes: SAHV_1782

3. (1R,6R)-6-hydroxy-2-succinylcyclohexa-2,4-diene-1-carboxylate hydrolyase (2-succinylbenzoate-forming) (MNXR4945_i), EC 4.2.1.113
   2-succinatobenzoate + H2O <-> (1R,6R)-2-(3-carboxylatopropanoyl)-6-hydroxycyclohexa-2,4-diene-1-carboxylate  (intracellular)
   Genes: SAHV_1781

4. 2-succinyl-6-hydroxy-2,4-cyclohexadiene-1-carboxylate synthase (MNXR57288_i), EC 4.2.99.20
   (1R,6R)-2-(3-carboxylatopropanoyl)-6-hydroxycyclohexa-2,4-diene-1-carboxylate + pyruvate <-> 2-succinyl-5-enolpyruvyl-6-hydroxy-3-cyclohexene-1-carboxylate  (intracellular)
   Genes: SAHV_1037

5. 2-succinyl-5-enolpyruvyl-6-hydroxy-3-cyclohexene-1-carboxylate synthase (MNXR57284_i), EC 2.2.1.9
   H(+) + 2-oxoglutarate + isochorismate(2-) <-> CO(2) + 2-succinyl-5-enolpyruvyl-6-hydroxy-3-cyclohexene-1-carboxylate  (intracellular)
   Genes: SAHV_1036

6. all-trans-polyprenyl diphosphate:1,4-dihydroxy-2-naphthoate polyprenyltransferase (MNXR59899_i), EC 2.5.1.74
   1,4-dihydroxy-2-naphthoate + all-trans-Octaprenyl diphosphate <-> diphosphate(3-) + CO(2) + 2-Demethylmenaquinone  (intracellular)
   Genes: SAHV_1034

7. S-adenosyl-L-methione:demethylmenaquinone methyltransferase (MNXR59755_i), EC 2.1.1.163
   H(+) + S-adenosyl-L-homocysteine + Menaquinone <-> S-adenosyl-L-methionine + 2-Demethylmenaquinone  (intracellular)
   Genes: SAHV_1459

8. R06859 (MNXR60302_i), EC 2.1.1.163
   H(+) + Phylloquinone + S-adenosyl-L-homocysteine <-> S-adenosyl-L-methionine + demethylphylloquinone  (intracellular)
   Genes: SAHV_1459

9. R06858 (MNXR60301_i), EC 2.5.1.-
   1,4-dihydroxy-2-naphthoate + Phytyl diphosphate <-> diphosphate(3-) + CO(2) + demethylphylloquinone  (intracellular)
   Genes: SAHV_1034

10. R08774 (MNXR60917_i), EC 2.1.1.201
   S-adenosyl-L-homocysteine + 2-Polyprenyl-3-methyl-6-methoxy-1,4-benzoquinone <-> S-adenosyl-L-methionine + 2-Polyprenyl-6-methoxy-1,4-benzoquinone  (intracellular)
   Genes: SAHV_1459

11. methyltransferase (MNXR56039_i), EC 2.1.1.163, 2.1.1.201
   H(+) + S-adenosyl-L-homocysteine + 2-Octaprenyl-3-methyl-6-methoxy-1,4-benzoquinone <-> S-adenosyl-L-methionine + 6-methoxy-2-octaprenyl-1,4-benzoquinone  (intracellular)
   Genes: SAHV_1459

12. chorismate hydroxymutase (MNXR3070_i), EC 5.4.4.2, 5.4.99.6
   chorismate(2-) <-> isochorismate(2-)  (intracellular)
   Genes: SAHV_1035

13. L-tyrosine:2-oxoglutarate aminotransferase (MNXR32524_i), EC 2.6.1.1, 2.6.1.5, 2.6.1.57, 2.6.1.9
   2-oxoglutarate + L-tyrosine zwitterion <-> 3-(4-hydroxyphenyl)pyruvate + L-glutamate  (intracellular)
   Genes: SAHV_0721 or SAHV_2661

Genes: SAHV_1037, SAHV_1038, SAHV_1782, SAHV_1781, SAHV_1036, SAHV_1035, SAHV_1459, SAHV_1034, SAHV_0721, SAHV_2661